One subsystem of Lactobacillus brevis strain 3M004 (Tjmoutinho/Lactobacillus), a genome-scale metabolic model of Levilactobacillus brevis: 6 reactions and 5 genes.
The model file names no subsystems; reactions are grouped by the subsystem or pathway that their identifiers have in BiGG, VMH, KEGG or MetaCyc, so a group may be only a fragment of its pathway.

1. (R)-Glycerate:NAD+ oxidoreductase, EC 1.1.1.60
   NAD + Glycerate <=> NADH + H+ + Tartronate semialdehyde  (cytosol)
   Genes: 1580_._128_._peg_._1623 or 1580_._128_._peg_._1623

2. (R)-Glycerate:NADP+ oxidoreductase, EC 1.1.1.60
   NADP + Glycerate <=> NADPH + H+ + Tartronate semialdehyde  (cytosol)
   Genes: 1580_._128_._peg_._1623 or 1580_._128_._peg_._1623

3. Glycolate:NADP+ oxidoreductase, EC 1.1.1.26, 1.1.1.79
   NADP + Glycolate <=> NADPH + Glyoxalate + H+  (cytosol)
   Genes: 1580_._128_._peg_._2353 and 1580_._128_._peg_._2353

4. Glycolate:NAD+ oxidoreductase, EC 1.1.1.26, 1.1.1.29, 1.1.99.14
   NAD + Glycolate <=> NADH + Glyoxalate + H+  (cytosol)
   Genes: (1580_._128_._peg_._2353 and 1580_._128_._peg_._2353) or 1580_._128_._peg_._2353

5. 4-hydroxy-2-oxoglutarate glyoxylate-lyase (pyruvate-forming), EC 4.1.3.16, 4.1.3.42
   4-Hydroxy-2-oxoglutarate <=> Pyruvate + Glyoxalate  (cytosol)
   Genes: (1580_._128_._peg_._1779 and 1580_._128_._peg_._1779) or 1580_._128_._peg_._1779

6. hydroxypyruvate carboxy-lyase (glycolaldehyde-forming), EC 4.1.1.40
   H+ + Hydroxypyruvate <=> CO2 + Glycolaldehyde  (cytosol)
   Genes: 1580_._128_._peg_._996 or 1580_._128_._peg_._997

Subsystem: Glyoxylate and dicarboxylate metabolism